Pyruvate metabolism in Acinetobacter baumannii NIPH 528
Subsystem of AGORA2 Acinetobacter baumannii NIPH 528, a genome-scale metabolic model of Acinetobacter baumannii NIPH 528, version 2.01. It holds 18 reactions and 29 genes.

reaction | equation | compartment | EC | gene rule | PMID
AACGLYDH: aldehyde dehydrogenase (aminoacetaldehyde, nad[c]) | Aminoacetaldehyde + Water + Nicotinamide adenine dinucleotide <=> Glycine + 2 proton + Nicotinamide adenine dinucleotide - reduced | cytosol | 1.2.1.3 | F916_RS15225 or F916_RS16760 or F916_RS06505 or F916_RS09815 or F916_RS08790 or F916_RS16995 or F916_RS13945 or F916_RS11160 | -
ACKr: acetate kinase | Acetate + ATP <=> Acetyl phosphate + ADP | cytosol | 2.7.2.1 | F916_RS06675 | -
PTAr: phosphotransacetylase | Acetyl-CoA + hydrogenphosphate <=> Acetyl phosphate + Coenzyme A | cytosol | 2.3.1.8 | F916_RS06670 | -
AKGS: 2-Oxogluterate synthase | Carbon dioxide + Nicotinamide adenine dinucleotide - reduced + Succinyl-CoA => 2-Oxoglutarate + Coenzyme A + Nicotinamide adenine dinucleotide | cytosol | 1.2.4.2, 1.8.1.4, 2.3.1.61 | F916_RS18420 or F916_RS18410 or F916_RS18415 | -
ALCD19: alcohol dehydrogenase (glycerol) | D-Glyceraldehyde + proton + Nicotinamide adenine dinucleotide - reduced <=> Glycerol + Nicotinamide adenine dinucleotide | cytosol | 1.1.1.1 | F916_RS13655 or F916_RS21835 or F916_RS18495 or F916_RS15210 or F916_RS14970 or F916_RS16705 | -
L_LACD: L-Lactate dehydrogenase, irreversible | 2 Ferricytochrome c + L-lactate => 2 Ferrocytochrome C + 2 proton + Pyruvate | cytosol | - | F916_RS04625 | -
LDH_D: D-Lactate Dehydrogenase | D-lactate + Nicotinamide adenine dinucleotide <=> proton + Nicotinamide adenine dinucleotide - reduced + Pyruvate | cytosol | 1.1.1.28 | F916_RS04630 | -
PYRDC: pyruvate decarboxylase | proton + Pyruvate => Acetaldehyde + Carbon dioxide | cytosol | 4.1.1.1 | F916_RS16985 | -
ACALD: acetaldehyde dehydrogenase (acetylating) | Acetaldehyde + Coenzyme A + Nicotinamide adenine dinucleotide <=> Acetyl-CoA + proton + Nicotinamide adenine dinucleotide - reduced | cytosol | 1.2.1.10 | - | -
ACCOACL: Acetyl-CoA:carbon-dioxide ligase (ADP-forming) | Acetyl-CoA + Carboxybiotin-carboxyl-carrier protein => Holocarboxylase (biotin covalent bound to Lys residue of apoC) + Malonyl-CoA | cytosol | 6.4.1.2 | F916_RS07260 and F916_RS19225 | -
L_LACD2: L-Lactate dehydrogenase (ubiquinone) | L-lactate + Ubiquinone-8 => Pyruvate + Ubiquinol-8 | cytosol | 1.1.2.3 | F916_RS04625 | -
L_LACD3: L-Lactate dehydrogenase (menaquinone) | L-lactate + Menaquinone 8 => Menaquinol 8 + Pyruvate | cytosol | 1.1.2.3 | F916_RS04625 | -
ME2: Malic Enzyme (NADP) | L-malate + Nicotinamide adenine dinucleotide phosphate => Carbon dioxide + Nicotinamide adenine dinucleotide phosphate - reduced + Pyruvate | cytosol | 1.1.1.40 | F916_RS0103900 or F916_RS16420 | -
PPCr: phosphoenolpyruvate carboxylase, reversible | proton + Oxaloacetate + hydrogenphosphate <=> Carbon dioxide + Water + Phosphoenolpyruvate | cytosol | 4.1.1.31 | F916_RS21905 | -
D_LACD: D-Lactate dehydrogenase irreversible | 2 Ferricytochrome c + D-lactate => 2 Ferrocytochrome C + 2 proton + Pyruvate | cytosol | 1.1.2.4, 1.1.2.5 | F916_RS04630 | -
GLYOX: Hydroxyacylglutathione Hydrolase | Water + (R)-S-lactoylglutathionate(1-) => Reduced glutathione + proton + D-lactate | cytosol | 3.1.2.6 | F916_RS15680 | -
LGTHL: Lactoylglutathione Lyase | Reduced glutathione + methylglyoxal => (R)-S-lactoylglutathionate(1-) | cytosol | 4.4.1.5 | F916_RS16875 | -
LDH_D2: D-lactate dehydrogenase | D-lactate + Ubiquinone-8 => Pyruvate + Ubiquinol-8 | cytosol | 1.1.2.4 | F916_RS04630 | -

Genes: F916_RS15225, F916_RS16760, F916_RS06505, F916_RS09815, F916_RS08790, F916_RS16995, F916_RS13945, F916_RS11160, F916_RS07260, F916_RS19225, F916_RS06675, F916_RS18420, F916_RS18410, F916_RS18415, F916_RS13655, F916_RS21835, F916_RS18495, F916_RS15210, F916_RS14970, F916_RS16705, F916_RS04630, F916_RS15680, F916_RS16875, F916_RS04625, F916_RS0103900, F916_RS16420, F916_RS21905, F916_RS06670, F916_RS16985